Microbial metabolism in diverse environments - Bacillus sp. BH072 (part 2 of 2)
KEGG pathway bacb01120
Organism: Bacillus sp. BH072 (Prokaryotes > Bacteria > Bacilli > Bacillus)
Derived from the reference map by orthology, which does not show that the pathway is active here.

[Further reactions]
* Succinate semialdehyde <=> Succinate. Succinate semialdehyde + NADP+ + H2O <=> Succinate + NADPH + H+ (R00714, EC 1.2.1.16, 1.2.1.79). Catalysed by succinate-semialdehyde dehydrogenase / glutarate-semialdehyde dehydrogenase: gabD.
* (S)-3-Hydroxybutanoyl-CoA <=> Acetoacetyl-CoA. (S)-3-Hydroxybutanoyl-CoA + NADP+ <=> Acetoacetyl-CoA + NADPH + H+ (R01976, EC 1.1.1.157). Catalysed by 3-hydroxybutyryl-CoA dehydrogenase: OY17_14490.
* L-Glutamate <=> L-Glutamine. 2 L-Glutamate + NADP+ <=> L-Glutamine + 2-Oxoglutarate + NADPH + H+ (R00114, EC 1.4.1.13). Catalysed by glutamate synthase (NADPH) large chain: OY17_12445; glutamate synthase (NADPH) small chain: OY17_12440.
* L-Glutamate <=> 2-Oxoglutarate. L-Glutamate + NAD+ + H2O <=> 2-Oxoglutarate + Ammonia + NADH + H+ (R00243, EC 1.4.1.2). Catalysed by glutamate dehydrogenase: OY17_01160, OY17_13830.
* 2-Oxoglutarate <=> Succinyl-CoA. 2-Oxoglutarate + CoA + NAD+ <=> Succinyl-CoA + CO2 + NADH + H+ (R08549, EC 1.2.1.105). Catalysed by 2-oxoglutarate dehydrogenase E1 component: OY17_12695; dihydrolipoyl dehydrogenase: acoL, OY17_10325, OY17_14440; 2-oxoglutarate dehydrogenase E2 component (dihydrolipoamide succinyltransferase): OY17_12690.
* 4-Aminobutanoate <=> Succinate semialdehyde. 4-Aminobutanoate + 2-Oxoglutarate <=> Succinate semialdehyde + L-Glutamate (R01648, EC 2.6.1.19). Catalysed by 4-aminobutyrate aminotransferase / (S)-3-amino-2-methylpropionate transaminase / 5-aminovalerate transaminase: OY17_04725.
* L-Glutamyl-tRNA(Glu) <=> (S)-4-Amino-5-oxopentanoate. L-Glutamyl-tRNA(Glu) + NADPH + H+ <=> (S)-4-Amino-5-oxopentanoate + tRNA(Glu) + NADP+ (R04109, EC 1.2.1.70). Catalysed by glutamyl-tRNA reductase: OY17_15895.
* (S)-4-Amino-5-oxopentanoate <=> 5-Aminolevulinate. 5-Aminolevulinate <=> (S)-4-Amino-5-oxopentanoate (R02272, EC 5.4.3.8). Catalysed by glutamate-1-semialdehyde 2,1-aminomutase: OY17_07045, OY17_15870.
* 5-Aminolevulinate <=> Porphobilinogen. 2 5-Aminolevulinate <=> Porphobilinogen + 2 H2O (R00036, EC 4.2.1.24). Catalysed by porphobilinogen synthase: OY17_15875.
* Porphobilinogen <=> Hydroxymethylbilane. 4 Porphobilinogen + H2O <=> Hydroxymethylbilane + 4 Ammonia (R00084, EC 2.5.1.61). Catalysed by hydroxymethylbilane synthase: OY17_15885.
* Hydroxymethylbilane <=> Uroporphyrinogen III. Hydroxymethylbilane <=> Uroporphyrinogen III + H2O (R03165, EC 4.2.1.75). Catalysed by uroporphyrinogen-III synthase: OY17_09260, OY17_15880; uroporphyrinogen III methyltransferase / synthase: OY17_04410.
* Uroporphyrinogen III <=> Precorrin 2. 2 S-Adenosyl-L-methionine + Uroporphyrinogen III <=> 2 S-Adenosyl-L-homocysteine + Precorrin 2 (R03194, EC 2.1.1.107). Catalysed by uroporphyrin-III C-methyltransferase: OY17_10795; uroporphyrinogen III methyltransferase / synthase: OY17_04410.
* 3-Phospho-D-glycerate <=> 3-Phosphonooxypyruvate. 3-Phospho-D-glycerate + NAD+ <=> 3-Phosphonooxypyruvate + NADH + H+ (R01513, EC 1.1.1.95). Catalysed by D-3-phosphoglycerate dehydrogenase / 2-oxoglutarate reductase: OY17_12500, OY17_13880.
* Glycerone phosphate <=> Methylglyoxal. Glycerone phosphate <=> Methylglyoxal + Orthophosphate (R01016, EC 4.2.3.3). Catalysed by methylglyoxal synthase: OY17_13590.
* D-Ribose 5-phosphate <=> 5-Phospho-alpha-D-ribose 1-diphosphate. ATP + D-Ribose 5-phosphate <=> AMP + 5-Phospho-alpha-D-ribose 1-diphosphate (R01049, EC 2.7.6.1). Catalysed by ribose-phosphate pyrophosphokinase: OY17_03050.
* D-Lysine <=> 6-Amino-2-oxohexanoate. D-Lysine + 2-Oxo acid <=> 6-Amino-2-oxohexanoate + D-Amino acid (R02851, EC 2.6.1.21). Catalysed by D-alanine transaminase: OY17_07625.
* L-Serine <=> O-Acetyl-L-serine. L-Serine + Acetyl-CoA <=> O-Acetyl-L-serine + CoA (R00586, EC 2.3.1.30). Catalysed by serine O-acetyltransferase: OY17_03345.
* Hydrogen sulfide + O-Acetyl-L-serine <=> Acetate + L-Cysteine. O-Acetyl-L-serine + Hydrogen sulfide <=> L-Cysteine + Acetate (R00897, EC 2.5.1.47). Catalysed by cysteine synthase: OY17_03170, OY17_16865.
* L-Serine <=> 5,10-Methylenetetrahydromethanopterin. L-Serine + 5,6,7,8-Tetrahydromethanopterin <=> 5,10-Methylenetetrahydromethanopterin + Glycine + H2O (R09099, EC 2.1.2.1). Catalysed by glycine hydroxymethyltransferase: OY17_00705.
* 2-Phospho-D-glycerate <=> 3-Phospho-D-glycerate (R01518, EC 5.4.2.12). Catalysed by 2,3-bisphosphoglycerate-independent phosphoglycerate mutase: OY17_18900.
* alpha-D-Glucose 6-phosphate <=> beta-D-Fructose 6-phosphate (R02740, EC 5.3.1.9). Catalysed by glucose-6-phosphate isomerase: OY17_17530.
* 4-Hydroxybenzoate <=> Phenol. 4-Hydroxybenzoate <=> Phenol + CO2 (R01238, EC 4.1.1.61). Catalysed by vanillate/4-hydroxybenzoate decarboxylase subunit C: OY17_04555; flavin prenyltransferase: OY17_04550; vanillate/4-hydroxybenzoate decarboxylase subunit D: OY17_04560.
* Formate <=> CO2. Formate + NAD+ <=> H+ + CO2 + NADH (R00519, EC 1.17.1.9). Catalysed by formate dehydrogenase major subunit: OY17_09235, OY17_15440.
* 2,3-Dihydroxytoluene <=> 2-Hydroxy-6-keto-2,4-heptadienoate. 2,3-Dihydroxytoluene + Oxygen <=> 2-Hydroxy-6-keto-2,4-heptadienoate (R04089, EC 1.13.11.2). Catalysed by catechol 2,3-dioxygenase: OY17_06860.
* S-(Hydroxymethyl)glutathione <=> S-Formylglutathione. S-(Hydroxymethyl)glutathione + NAD+ <=> S-Formylglutathione + NADH + H+ (R06983, EC 1.1.1.284). Catalysed by S-(hydroxymethyl)glutathione dehydrogenase / alcohol dehydrogenase: OY17_04445, OY17_05555.
* D-Gluconic acid <=> 6-Phospho-D-gluconate. ATP + D-Gluconic acid <=> ADP + 6-Phospho-D-gluconate (R01737, EC 2.7.1.12). Catalysed by gluconokinase: OY17_18965.
* D-Gluconic acid <=> 2-Keto-D-gluconic acid. D-Gluconic acid + NADP+ <=> 2-Keto-D-gluconic acid + NADPH + H+ (R01739, EC 1.1.1.215). Catalysed by glyoxylate/hydroxypyruvate/2-ketogluconate reductase: OY17_19260.
* L-Aspartate 4-semialdehyde <=> (2S,4S)-4-Hydroxy-2,3,4,5-tetrahydrodipicolinate. L-Aspartate 4-semialdehyde + Pyruvate <=> (2S,4S)-4-Hydroxy-2,3,4,5-tetrahydrodipicolinate + H2O (R10147, EC 4.3.3.7). Catalysed by 4-hydroxy-tetrahydrodipicolinate synthase: OY17_11385.
* 3-Hydroxypimeloyl-CoA <=> 3-Oxopimeloyl-CoA. 3-Hydroxypimeloyl-CoA + NAD+ <=> 3-Oxopimeloyl-CoA + NADH + H+ (R05305, EC 1.1.1.35). Catalysed by 3-hydroxyacyl-CoA dehydrogenase: OY17_18300.
* 3-Oxopimeloyl-CoA <=> Glutaryl-CoA. 3-Oxopimeloyl-CoA + CoA <=> Glutaryl-CoA + Acetyl-CoA (R05586, EC 2.3.1.16). Catalysed by acetyl-CoA acyltransferase: OY17_18295.
* (S)-Allantoin <=> Allantoate. (S)-Allantoin + H2O <=> Allantoate (R02425, EC 3.5.2.5). Catalysed by allantoinase: OY17_18080.
* Urea <=> HCO3- + Ammonia. Urea + 2 H2O <=> HCO3- + 2 Ammonia (R13420, EC 3.5.1.5). Catalysed by urease subunit alpha: ureC (OY17_00580); urease subunit beta: OY17_00585; urease subunit gamma: OY17_00590.
* Ammonia <=> L-Glutamine. ATP + L-Glutamate + Ammonia <=> ADP + Orthophosphate + L-Glutamine (R00253, EC 6.3.1.2). Catalysed by glutamine synthetase: OY17_11750.
* Allantoate <=> (S)-Ureidoglycine. Allantoate + H2O <=> (S)-Ureidoglycine + Ammonia + CO2 (R02423, EC 3.5.3.9). Catalysed by allantoate deiminase: OY17_18115.
* 3'-Phosphoadenylyl sulfate <=> Adenylyl sulfate. 3'-Phosphoadenylyl sulfate + H2O <=> Adenylyl sulfate + Orthophosphate (R00508, EC 3.1.3.7). Catalysed by bifunctional oligoribonuclease and PAP phosphatase NrnA: OY17_16480.
* O-Succinyl-L-homoserine + Hydrogen sulfide <=> L-Homocysteine + Succinate (R01288, EC 2.5.1.48). Catalysed by cystathionine gamma-synthase: OY17_08665.
* D-Glucose 1-phosphate <=> UDP-glucose. UTP + D-Glucose 1-phosphate <=> Diphosphate + UDP-glucose (R00289, EC 2.7.7.9). Catalysed by UTP--glucose-1-phosphate uridylyltransferase: OY17_00090, OY17_12290.
* UDP-glucose <=> UDP-glucuronate. UDP-glucose + H2O + 2 NAD+ <=> UDP-glucuronate + 2 NADH + 2 H+ (R00286, EC 1.1.1.22). Catalysed by UDPglucose 6-dehydrogenase: OY17_00045, OY17_00395.
* Ethanol <=> Acetaldehyde. Ethanol + NADP+ <=> Acetaldehyde + NADPH + H+ (R00746, EC 1.1.1.2). Catalysed by alcohol dehydrogenase (NADP+): OY17_05495.
* Ethanol <=> Acetaldehyde. Ethanol + NAD+ <=> Acetaldehyde + NADH + H+ (R00754, EC 1.1.1.1). Catalysed by S-(hydroxymethyl)glutathione dehydrogenase / alcohol dehydrogenase: OY17_04445, OY17_05555; alcohol dehydrogenase, propanol-preferring: adhP (OY17_11835).
* D-Fructose 1-phosphate <=> Glycerone phosphate. D-Fructose 1-phosphate <=> Glycerone phosphate + D-Glyceraldehyde (R02568, EC 4.1.2.13). Catalysed by fructose-bisphosphate aldolase, class II: OY17_00815.
* alpha-D-Glucose <=> beta-D-Glucose (R01602, EC 5.1.3.3). Catalysed by aldose 1-epimerase: OY17_12375.
* beta-D-Glucose <=> D-Glucono-1,5-lactone. beta-D-Glucose + NAD+ <=> D-Glucono-1,5-lactone + NADH + H+ (R01520, EC 1.1.1.47). Catalysed by glucose 1-dehydrogenase: OY17_04210, OY17_04740.
* beta-D-Glucose <=> D-Glucono-1,5-lactone. beta-D-Glucose + NADP+ <=> D-Glucono-1,5-lactone + NADPH + H+ (R01521, EC 1.1.1.47). Catalysed by glucose 1-dehydrogenase: OY17_04210, OY17_04740.
* beta-D-Glucose <=> beta-D-Glucose 6-phosphate. ATP + beta-D-Glucose <=> ADP + beta-D-Glucose 6-phosphate (R01600, EC 2.7.1.2). Catalysed by glucokinase: OY17_14860.
* alpha-D-Glucose <=> alpha-D-Glucose 6-phosphate. ATP + alpha-D-Glucose <=> ADP + alpha-D-Glucose 6-phosphate (R01786, EC 2.7.1.2). Catalysed by glucokinase: OY17_14860.
* D-Glucose 1-phosphate <=> alpha-D-Glucose 6-phosphate (R00959, EC 5.4.2.2). Catalysed by phosphoglucomutase: OY17_07465.
* myo-Inositol <=> 2,4,6/3,5-Pentahydroxycyclohexanone. myo-Inositol + NAD+ <=> 2,4,6/3,5-Pentahydroxycyclohexanone + NADH + H+ (R01183, EC 1.1.1.18). Catalysed by myo-inositol 2-dehydrogenase / D-chiro-inositol 1-dehydrogenase: OY17_02035.
* 2,4,6/3,5-Pentahydroxycyclohexanone <=> 3D-3,5/4-Trihydroxycyclohexane-1,2-dione. 2,4,6/3,5-Pentahydroxycyclohexanone <=> 3D-3,5/4-Trihydroxycyclohexane-1,2-dione + H2O (R02782, EC 4.2.1.44). Catalysed by inosose dehydratase: OY17_02045.
* 3D-3,5/4-Trihydroxycyclohexane-1,2-dione <=> 5-Deoxy-D-glucuronate. 3D-3,5/4-Trihydroxycyclohexane-1,2-dione + H2O <=> 5-Deoxy-D-glucuronate (R08603, EC 3.7.1.22). Catalysed by 3D-(3,5/4)-trihydroxycyclohexane-1,2-dione acylhydrolase (decyclizing): OY17_02050.
* 5-Deoxy-D-glucuronate <=> 2-Deoxy-5-keto-D-gluconic acid (R08503, EC 5.3.1.30). Catalysed by 5-deoxy-glucuronate isomerase: OY17_02060.
* 2-Deoxy-5-keto-D-gluconic acid <=> 2-Deoxy-5-keto-D-gluconic acid 6-phosphate. 2-Deoxy-5-keto-D-gluconic acid + ATP <=> 2-Deoxy-5-keto-D-gluconic acid 6-phosphate + ADP (R05661, EC 2.7.1.92). Catalysed by 5-dehydro-2-deoxygluconokinase: OY17_02055.
* 2-Deoxy-5-keto-D-gluconic acid 6-phosphate <=> Glycerone phosphate. 2-Deoxy-5-keto-D-gluconic acid 6-phosphate <=> 3-Oxopropanoate + Glycerone phosphate (R05378, EC 4.1.2.29). Catalysed by 6-phospho-5-dehydro-2-deoxy-D-gluconate aldolase: OY17_02020.
* Benzoyl phosphate <=> Benzoate. Benzoyl phosphate + H2O <=> Benzoate + Orthophosphate (R01421, EC 3.6.1.7). Catalysed by acylphosphatase: OY17_06560.
* D-Glucuronate <=> D-Fructuronate (R01482, EC 5.3.1.12). Catalysed by glucuronate isomerase: OY17_09295.
* L-Homoserine <=> O-Phospho-L-homoserine. ATP + L-Homoserine <=> ADP + O-Phospho-L-homoserine (R01771, EC 2.7.1.39). Catalysed by homoserine kinase: OY17_18005.
* O-Phospho-L-homoserine <=> L-Threonine. O-Phospho-L-homoserine + H2O <=> L-Threonine + Orthophosphate (R01466, EC 4.2.3.1). Catalysed by threonine synthase: OY17_18010.
* L-Homoserine <=> L-Aspartate 4-semialdehyde. L-Homoserine + NAD+ <=> L-Aspartate 4-semialdehyde + NADH + H+ (R01773, EC 1.1.1.3). Catalysed by homoserine dehydrogenase: OY17_18015.
* L-Homoserine <=> L-Aspartate 4-semialdehyde. L-Homoserine + NADP+ <=> L-Aspartate 4-semialdehyde + NADPH + H+ (R01775, EC 1.1.1.3). Catalysed by homoserine dehydrogenase: OY17_18015.
* L-Homoserine <=> O-Succinyl-L-homoserine. Succinyl-CoA + L-Homoserine <=> CoA + O-Succinyl-L-homoserine (R01777, EC 2.3.1.46). Catalysed by homoserine O-succinyltransferase/O-acetyltransferase: OY17_13060.
* Pectate <=> 4-(4-Deoxy-alpha-D-gluc-4-enuronosyl)-D-galacturonate. Pectate <=> 4-(4-Deoxy-alpha-D-gluc-4-enuronosyl)-D-galacturonate + Pectate (R02361, EC 4.2.2.2). Catalysed by pectate lyase: OY17_06485.
* (S)-Lactate <=> Pyruvate. (S)-Lactate + NAD+ <=> Pyruvate + NADH + H+ (R00703, EC 1.1.1.27). Catalysed by L-lactate dehydrogenase: OY17_04310.
* 4-Hydroxyphenylacetate <=> 3,4-Dihydroxyphenylacetate. 4-Hydroxyphenylacetate + Oxygen + NADH + H+ <=> 3,4-Dihydroxyphenylacetate + NAD+ + H2O (R02698, EC 1.14.14.9). Catalysed by 4-hydroxyphenylacetate 3-monooxygenase: OY17_04010.
* N-Succinyl-LL-2,6-diaminoheptanedioate <=> LL-2,6-Diaminoheptanedioate. N-Succinyl-LL-2,6-diaminoheptanedioate + H2O <=> Succinate + LL-2,6-Diaminoheptanedioate (R02734, EC 3.5.1.18). Catalysed by succinyl-diaminopimelate desuccinylase: OY17_16870.
* LL-2,6-Diaminoheptanedioate <=> meso-2,6-Diaminoheptanedioate (R02735, EC 5.1.1.7). Catalysed by diaminopimelate epimerase: OY17_17970.
* meso-2,6-Diaminoheptanedioate <=> L-Lysine. meso-2,6-Diaminoheptanedioate <=> L-Lysine + CO2 (R00451, EC 4.1.1.20). Catalysed by diaminopimelate decarboxylase: OY17_14010.
* 4-Hydroxy-3-methoxy-benzaldehyde <=> Vanillate. 4-Hydroxy-3-methoxy-benzaldehyde + NAD+ + H2O <=> Vanillate + NADH + H+ (R05699, EC 1.2.1.67). Catalysed by vanillin dehydrogenase: OY17_06420.
* D-Fructose <=> D-Fructose 1-phosphate. Protein N(pi)-phospho-L-histidine + D-Fructose <=> Protein histidine + D-Fructose 1-phosphate (R03232, EC 2.7.1.202). Catalysed by fructose PTS system EIIBC or EIIC component: OY17_10165.
* D-Allose 6-phosphate <=> D-Allulose 6-phosphate (R09030, EC 5.3.1.6). Catalysed by ribose 5-phosphate isomerase B: OY17_00715.
* 3-Hydroxy-3-(4-methylpent-3-en-1-yl)glutaryl-CoA <=> 7-Methyl-3-oxo-6-octenoyl-CoA. 3-Hydroxy-3-(4-methylpent-3-en-1-yl)glutaryl-CoA <=> 7-Methyl-3-oxo-6-octenoyl-CoA + Acetate (R08090, EC 4.1.3.4). Catalysed by hydroxymethylglutaryl-CoA lyase: OY17_12310.
* 7-Methyl-3-oxo-6-octenoyl-CoA <=> 5-Methylhex-4-enoyl-CoA + Acetyl-CoA. 7-Methyl-3-oxo-6-octenoyl-CoA + CoA <=> 5-Methylhex-4-enoyl-CoA + Acetyl-CoA (R08091, EC 2.3.1.16). Catalysed by acetyl-CoA acyltransferase: OY17_18295.
* 5-Methyl-3-oxo-4-hexenoyl-CoA <=> 3-Methylcrotonyl-CoA. 5-Methyl-3-oxo-4-hexenoyl-CoA + CoA <=> 3-Methylcrotonyl-CoA + Acetyl-CoA (R08095, EC 2.3.1.16). Catalysed by acetyl-CoA acyltransferase: OY17_18295.
* O-Phospho-L-serine <=> 3-Phosphonooxypyruvate. O-Phospho-L-serine + 2-Oxoglutarate <=> 3-Phosphonooxypyruvate + L-Glutamate (R04173, EC 2.6.1.52). Catalysed by phosphoserine aminotransferase: OY17_07815.
* 2,3,4,5-Tetrahydrodipicolinate <=> (2S,4S)-4-Hydroxy-2,3,4,5-tetrahydrodipicolinate. 2,3,4,5-Tetrahydrodipicolinate + NAD+ + H2O <=> (2S,4S)-4-Hydroxy-2,3,4,5-tetrahydrodipicolinate + NADH + H+ (R04198, EC 1.17.1.8). Catalysed by 4-hydroxy-tetrahydrodipicolinate reductase: OY17_13595.
* 2,3,4,5-Tetrahydrodipicolinate <=> (2S,4S)-4-Hydroxy-2,3,4,5-tetrahydrodipicolinate. 2,3,4,5-Tetrahydrodipicolinate + NADP+ + H2O <=> (2S,4S)-4-Hydroxy-2,3,4,5-tetrahydrodipicolinate + NADPH + H+ (R04199, EC 1.17.1.8). Catalysed by 4-hydroxy-tetrahydrodipicolinate reductase: OY17_13595.
* N-Succinyl-LL-2,6-diaminoheptanedioate <=> N-Succinyl-2-L-amino-6-oxoheptanedioate. N-Succinyl-LL-2,6-diaminoheptanedioate + 2-Oxoglutarate <=> N-Succinyl-2-L-amino-6-oxoheptanedioate + L-Glutamate (R04475, EC 2.6.1.17). Catalysed by acetylornithine/N-succinyldiaminopimelate aminotransferase: argD (OY17_08305).
* 3-Sulfocatechol <=> 2-Hydroxymuconate. 3-Sulfocatechol + Oxygen + H2O <=> 2-Hydroxymuconate + Sulfite (R07795, EC 1.13.11.2). Catalysed by catechol 2,3-dioxygenase: OY17_06860.
* Parathion <=> Paraoxon. Parathion + [Reduced NADPH---hemoprotein reductase] + Oxygen <=> Paraoxon + [Oxidized NADPH---hemoprotein reductase] + Sulfur + H2O (R05259, EC 1.14.14.1). Catalysed by cytochrome P450 / NADPH-cytochrome P450 reductase: OY17_06355, OY17_15415.
* Chloroacetaldehyde <=> Chloroacetic acid. Chloroacetaldehyde + NAD+ + H2O <=> Chloroacetic acid + NADH + H+ (R05286, EC 1.2.1.3). Catalysed by aldehyde dehydrogenase (NAD+): OY17_02120, OY17_12660, OY17_16620.
* Chloroacetic acid <=> Glycolate. Chloroacetic acid + H2O <=> Glycolate + Hydrochloric acid (R05287, EC 3.8.1.2). Catalysed by 2-haloacid dehalogenase: OY17_03920.
* trans-3-Chloro-2-propene-1-ol <=> trans-3-Chloroallyl aldehyde. trans-3-Chloro-2-propene-1-ol + NAD+ <=> trans-3-Chloroallyl aldehyde + NADH + H+ (R05233, EC 1.1.1.1). Catalysed by S-(hydroxymethyl)glutathione dehydrogenase / alcohol dehydrogenase: OY17_04445, OY17_05555; alcohol dehydrogenase, propanol-preferring: adhP.
* trans-3-Chloroallyl aldehyde <=> trans-3-Chloroacrylic acid. trans-3-Chloroallyl aldehyde + H2O <=> trans-3-Chloroacrylic acid + 2 H+ (R05237, EC 1.2.1.3). Catalysed by aldehyde dehydrogenase (NAD+): OY17_02120, OY17_12660, OY17_16620.
* cis-3-Chloro-2-propene-1-ol <=> cis-3-Chloroallyl aldehyde. cis-3-Chloro-2-propene-1-ol + NAD+ <=> cis-3-Chloroallyl aldehyde + NADH + H+ (R05234, EC 1.1.1.1). Catalysed by S-(hydroxymethyl)glutathione dehydrogenase / alcohol dehydrogenase: OY17_04445, OY17_05555; alcohol dehydrogenase, propanol-preferring: adhP.
* cis-3-Chloroallyl aldehyde <=> cis-3-Chloroacrylic acid. cis-3-Chloroallyl aldehyde + H2O <=> cis-3-Chloroacrylic acid + 2 H+ (R05238, EC 1.2.1.3). Catalysed by aldehyde dehydrogenase (NAD+): OY17_02120, OY17_12660, OY17_16620.
* 3-Vinylcatechol <=> 2-Hydroxy-6-oxoocta-2,4,7-trienoate. 3-Vinylcatechol + Oxygen <=> 2-Hydroxy-6-oxoocta-2,4,7-trienoate (R05404, EC 1.13.11.2). Catalysed by catechol 2,3-dioxygenase: OY17_06860.
* Benzoylacetyl-CoA <=> Benzoyl-CoA. Benzoylacetyl-CoA + CoA <=> Benzoyl-CoA + Acetyl-CoA (R05506, EC 2.3.1.16). Catalysed by acetyl-CoA acyltransferase: OY17_18295.
* 4-Chlorocatechol <=> 5-Chloro-2-hydroxymuconic semialdehyde. 4-Chlorocatechol + Oxygen <=> 5-Chloro-2-hydroxymuconic semialdehyde (R05406, EC 1.13.11.2). Catalysed by catechol 2,3-dioxygenase: OY17_06860.
* D-Mannonate <=> 2-Dehydro-3-deoxy-D-gluconate. D-Mannonate <=> 2-Dehydro-3-deoxy-D-gluconate + H2O (R05606, EC 4.2.1.8). Catalysed by mannonate dehydratase: OY17_12130.
* 1-Hydroxymethylnaphthalene <=> 1-Naphthaldehyde. 1-Hydroxymethylnaphthalene + NAD+ <=> 1-Naphthaldehyde + NADH + H+ (R06917, EC 1.1.1.1). Catalysed by S-(hydroxymethyl)glutathione dehydrogenase / alcohol dehydrogenase: OY17_04445, OY17_05555; alcohol dehydrogenase, propanol-preferring: adhP.
* (2-Naphthyl)methanol <=> 2-Naphthaldehyde. (2-Naphthyl)methanol + NAD+ <=> 2-Naphthaldehyde + NADH + H+ (R06927, EC 1.1.1.1). Catalysed by S-(hydroxymethyl)glutathione dehydrogenase / alcohol dehydrogenase: OY17_04445, OY17_05555; alcohol dehydrogenase, propanol-preferring: adhP.
* 3-Hydroxy-5-oxohexanoate <=> 3-Hydroxy-5-oxohexanoyl-CoA. 3-Hydroxy-5-oxohexanoate + Acetyl-CoA <=> 3-Hydroxy-5-oxohexanoyl-CoA + Acetate (R07832, EC 2.8.3.8). Catalysed by acetate CoA/acetoacetate CoA-transferase alpha subunit: OY17_12905; acetate CoA/acetoacetate CoA-transferase beta subunit: OY17_12900.
* 1D-chiro-Inositol <=> 1-Keto-D-chiro-inositol. 1D-chiro-Inositol + NAD+ <=> 1-Keto-D-chiro-inositol + NADH + H+ (R09951, EC 1.1.1.369). Catalysed by myo-inositol 2-dehydrogenase / D-chiro-inositol 1-dehydrogenase: OY17_02035.
* 1-Keto-D-chiro-inositol <=> 2,4,6/3,5-Pentahydroxycyclohexanone (R09952, EC 5.3.99.11). Catalysed by 2-keto-myo-inositol isomerase: OY17_02025.
* scyllo-Inositol <=> 2,4,6/3,5-Pentahydroxycyclohexanone. scyllo-Inositol + NAD+ <=> 2,4,6/3,5-Pentahydroxycyclohexanone + NADH + H+ (R09953, EC 1.1.1.370). Catalysed by scyllo-inositol 2-dehydrogenase (NAD+): OY17_08180.
* scyllo-Inositol <=> 2,4,6/3,5-Pentahydroxycyclohexanone. scyllo-Inositol + NADP+ <=> 2,4,6/3,5-Pentahydroxycyclohexanone + NADPH + H+ (R09954, EC 1.1.1.371, 1.1.1.-). Catalysed by scyllo-inositol 2-dehydrogenase (NADP+): OY17_18680; scyllo-inositol 2-dehydrogenase (NADP+): OY17_17440.
* Methanesulfonic acid <=> Sulfite. Methanesulfonic acid + Reduced FMN + Oxygen <=> FMN + Sulfite + H2O + Formaldehyde (R10206, EC 1.14.14.34, 1.14.14.5). Catalysed by alkanesulfonate monooxygenase: OY17_07240.
* 3,24-Dioxocholest-4-en-26-oyl-CoA <=> 3-Oxochol-4-en-24-oyl-CoA. 3,24-Dioxocholest-4-en-26-oyl-CoA + CoA <=> 3-Oxochol-4-en-24-oyl-CoA + Propanoyl-CoA (R13467, EC 2.3.1.16). Catalysed by acetyl-CoA acyltransferase: OY17_18295.
* 3,22-Dioxochol-4-en-24-oyl-CoA <=> 3-Oxopregnene-20-carboxyl-CoA. 3,22-Dioxochol-4-en-24-oyl-CoA + CoA <=> 3-Oxopregnene-20-carboxyl-CoA + Acetyl-CoA (R13471, EC 2.3.1.16). Catalysed by acetyl-CoA acyltransferase: OY17_18295.
* 3-[(3aS,4S,5R,7aS)-5-Hydroxy-7a-methyl-1-oxooctahydro-1H-inden-4-yl]-3-oxopropanoyl-CoA <=> (3aS,4S,5R,7aS)-5-Hydroxy-7a-methyl-1-oxooctahydro-1H-indene-4-carboxyl-CoA + Acetyl-CoA. 3-[(3aS,4S,5R,7aS)-5-Hydroxy-7a-methyl-1-oxooctahydro-1H-inden-4-yl]-3-oxopropanoyl-CoA + CoA <=> (3aS,4S,5R,7aS)-5-Hydroxy-7a-methyl-1-oxooctahydro-1H-indene-4-carboxyl-CoA + Acetyl-CoA (R13479, EC 2.3.1.16). Catalysed by acetyl-CoA acyltransferase: OY17_18295.
* 9-Carboxy-6-methyl-3,7-dioxononanoyl-CoA <=> 7-Carboxy-4-methyl-5-oxoheptanoyl-CoA. 9-Carboxy-6-methyl-3,7-dioxononanoyl-CoA + CoA <=> 7-Carboxy-4-methyl-5-oxoheptanoyl-CoA + Acetyl-CoA (R13483, EC 2.3.1.16). Catalysed by acetyl-CoA acyltransferase: OY17_18295.

[Modules complete in this genome]
* Formaldehyde assimilation, ribulose monophosphate pathway (M00345)
* Pentose phosphate pathway (Pentose phosphate cycle) (M00004)
* Pentose phosphate pathway, oxidative phase, glucose-6P => ribulose-5P (M00006)
* Pentose phosphate pathway, non-oxidative phase, fructose-6P => ribose-5P (M00007)
* Assimilatory sulfate reduction, sulfate => H2S (M00176)
* Assimilatory nitrate reduction, nitrate => ammonia (M00531)
* Galacturonate degradation, bacteria, galacturonate => pyruvate + glyceraldehyde-3P (M00631)
* Phosphate acetyltransferase-acetate kinase pathway, acetyl-CoA => acetate (M00579)
* Methylcitrate cycle (M00982)
